2015_07_30_model (marichards/methanococcus): Coenzyme A Biosynthesis
Organism: an organism or community that the file does not name
9 reactions and 7 genes.

- H + L-Aspartate => CO2 + beta-Alanine in the cytosol. L-Aspartate 1-carboxy-lyase (EC 4.1.1.11, 4.1.1.15), no gene assigned.
- ATP + Pantoate + beta-Alanine => PPi + AMP + PAN in the cytosol. (R)-Pantoate:beta-alanine ligase (AMP-forming) (EC 6.3.2.1), encoded by mmp0087.
- ATP + PAN <=> ADP + 4-phosphopantothenate in the cytosol. ATP:pantothenate 4'-phosphotransferase (EC 2.7.1.33), encoded by mmp0398.
- CTP + L-Cysteine + 4-phosphopantothenate => CMP + PPi + R-4'-Phosphopantothenoyl-L-cysteine in the cytosol. phosphopantothenate-cysteine ligase (EC 6.3.2.5), encoded by mmp0204 or mmp1606.
- H + R-4'-Phosphopantothenoyl-L-cysteine => CO2 + Phosphopantetheine in the cytosol. N-[(R)-4'-Phosphopantothenoyl]-L-cysteine carboxy-lyase (EC 4.1.1.36), encoded by (mmp0204 or mmp1606) and (mmp0204 or mmp1606).
- ATP + Phosphopantetheine <=> PPi + Dephospho-CoA in the cytosol. ATP:pantetheine-4'-phosphate adenylyltransferase (EC 2.7.7.3), encoded by mmp1093.
- ATP + Dephospho-CoA => CoA + ADP in the cytosol. ATP:dephospho-CoA 3'-phosphotransferase (EC 2.7.1.24), encoded by mmp1071 or mmp1282.
- ATP + L-Cysteine + 4-phosphopantothenate => PPi + R-4'-Phosphopantothenoyl-L-cysteine + AMP in the cytosol. (R)-4'-Phosphopantothenate:L-cysteine ligase (EC 6.3.2.5), encoded by mmp0204 or mmp1606.
- H2O + 3-Methyl-2-oxobutanoate + 5_10-Methylenetetrahydromethanopterin <=> H4MPT + 2-Dehydropantoate in the cytosol. 5,10-Methylenetetrahydromethanopterin 3-Methyl-2-oxobutanoate methyltransferase, no gene assigned.

Genes: mmp1071, mmp1282, mmp0204, mmp1606, mmp0398, mmp1093, mmp0087